One subsystem of iCN718 strain model 470.2912, a genome-scale metabolic model of Acinetobacter baumannii strain 470.2912: 5 reactions and 1 gene.

reaction | equation | compartment | EC | gene rule | PMID
Glucose-1-phosphate thymidylyltransferase | DTTP C10H13N2O14P3 + D-Glucose 1-phosphate + H+ → DTDPglucose + Diphosphate | cytosol | 2.7.7.24 | - | -
DTDPglucose 4,6-dehydratase | DTDPglucose → DTDP-4-dehydro-6-deoxy-D-glucose + H2O | cytosol | 4.2.1.46 | - | -
DTDP-4-dehydrorhamnose 3,5-epimerase | DTDP-4-dehydro-6-deoxy-D-glucose → DTDP-4-dehydro-6-deoxy-L-mannose | cytosol | 5.1.3.13 | - | -
DTDP-4-dehydrorhamnose reductase | DTDP-4-dehydro-6-deoxy-L-mannose + H+ + Nicotinamide adenine dinucleotide phosphate - reduced → DTDP-L-rhamnose + Nicotinamide adenine dinucleotide phosphate | cytosol | 1.1.1.133 | - | -
UDPglucose 4-epimerase | DTDPglucose ⇌ Dtdp-galactose | cytosol | - | ABAYE1562 | -

Subsystem: Nucleotide sugars metabolism